One subsystem of Path2Models BMID000000140430, a genome-scale metabolic model of Methylomicrobium alcaliphilum (strain DSM 19304 / NCIMB 14124 / VKM B-2133 / 20Z): 1 reaction and 6 genes.
The model assigns no subsystems; reactions are grouped by the KEGG pathway of their KEGG reaction, so a group may be only a fragment of its pathway. Arrows are two-way because the pipeline did not curate directions.

- 2 H(+) + urea + H2O <-> CO(2) + 2 NH4(+) in the intracellular. Urea amidohydrolase (EC 3.5.1.5), encoded by MEALZ_1770 or MEALZ_1771 or MEALZ_1772 or MetaCyc_GJFB_1786_MONOMER or MetaCyc_GJFB_1787_MONOMER or MetaCyc_GJFB_1788_MONOMER. KEGG R00131.

Genes: MEALZ_1770, MEALZ_1771, MEALZ_1772, MetaCyc_GJFB_1786_MONOMER, MetaCyc_GJFB_1787_MONOMER, MetaCyc_GJFB_1788_MONOMER

Subsystem: Atrazine degradation